Arginine degradation in Mus musculus
Subsystem of mitoMAP (inclusive Mouse-GEM GPR patch) (james-os/Metabolic-pipeline), a genome-scale metabolic model of Mus musculus. It holds 6 reactions and 17 genes.

- L-Arginine + H => Agmatine + CO2 in the mitochondrion. ARGDCm L-Arginine --> Agmatine + CO2 (EC 4.1.1.19), encoded by Azin2 or ENSG00000142920.
- Agmatine + H2O <=> Putrescine + Urea in the mitochondrion. AGMTm Agmatine + H2O --> Putrescine + Urea (EC 3.5.3.11), encoded by Agmat or ENSG00000116771.
- Acetyl-CoA + Putrescine => N-Acetylputrescine + CoA + H in the mitochondrion. PTRCAT1m mitoMap Acetyl-CoA + Putrescine --> CoA + N-Acetylputrescine, encoded by Sat2 or Sat2.
- N-Acetylputrescine + H2O + Oxygen => Hydrogen peroxide + N4-Acetylaminobutanal + Ammonia in the mitochondrion. APRTO2m mitoMap N-Acetylputrescine + H2O + Oxygen --> N4-Acetylaminobutanal + Ammonia + Hydrogen peroxide, encoded by Maob or ENSG00000069535.
- H2O + N4-Acetylaminobutanal + NAD => 4-Acetamidobutanoate + 2 H + NADH in the mitochondrion. NABTNOm N4-Acetylaminobutanal + NAD+ + H2O --> 4-Acetamidobutanoate + NADH + H+ (EC 1.2.1.3), encoded by ((Aldh1b1 or Aldh3a2 or Aldh7a1 or Aldh9a1 or ENSG00000137124 or ENSG00000072210 or ENSG00000164904 or ENSG00000143149) or Aldh2) or Aldh4a1.
- 4-Acetamidobutanoate + H2O => 4-Aminobutanoate + Acetate in the mitochondrion. 4aabutn mitoMap 4-Acetamidobutanoate + H2O --> 4-Aminobutanoate + Acetate, encoded by unknown gene.

Genes: Azin2, ENSG00000142920, Agmat, ENSG00000116771, Sat2, Maob, ENSG00000069535, Aldh1b1, Aldh3a2, Aldh7a1, Aldh9a1, ENSG00000137124, ENSG00000072210, ENSG00000164904, ENSG00000143149, Aldh2, Aldh4a1